Model Exported from COBRA Toolbox (hongzhonglu/yeast_GEM_multi_omics_analysis): Arachidonic acid metabolism
Organism: Saccharomyces cerevisiae S288C
6 reactions and 1 gene.

1. leukotriene A4 hydrolase
   H2O + leukotriene A4 ⇌ (5S,6S)-di-HETE  (cytoplasm)
   Genes: LAP2

2. leukotriene A4 hydrolase
   H2O + leukotriene A4 ⇌ (5S,6S)-di-HETE  (cytoplasm)
   Genes: LAP2

3. leukotriene A4 hydrolase
   H2O + leukotriene A4 ⇌ Delta(6)-trans,Delta(8)-cis-leukotriene B4  (cytoplasm)
   Genes: LAP2

4. leukotriene A4 hydrolase
   H2O + leukotriene A4 ⇌ Delta(6)-trans,Delta(8)-cis-leukotriene B4  (cytoplasm)
   Genes: LAP2

5. leukotriene A4 hydrolase
   H2O + leukotriene A4 ⇌ leukotriene B4  (cytoplasm)
   Genes: LAP2

6. leukotriene A4 hydrolase
   H2O + leukotriene A4 ⇌ leukotriene B4  (cytoplasm)
   Genes: LAP2